AGORA2 Staphylococcus aureus subsp aureus VRS6: Heme synthesis
Organism: Staphylococcus aureus subsp aureus VRS6
10 reactions and 10 genes.

- L-Glutamate 1-semialdehyde <=> 5-Amino-4-oxopentanoate in the cytosol. glutamate-1-semialdehyde aminotransferase (EC 5.4.3.8), encoded by MQK_RS14215 or MQK_RS13130.
- 2 5-Amino-4-oxopentanoate => 2 H2O + H+ + Porphobilinogen in the cytosol. Porphobilinogen Synthase (EC 4.2.1.24), encoded by MQK_RS13135.
- H2O + 4 Porphobilinogen => Hydroxymethylbilane + 4 Ammonium in the cytosol. Hydroxymethylbilane Synthase (EC 2.5.1.61, 4.3.1.8), encoded by MQK_RS13145.
- Hydroxymethylbilane => H2O + Uroporphyrinogen III in the cytosol. Uroporphyrinogen-Iii Synthase (EC 4.2.1.75), encoded by MQK_RS13140.
- 4 H+ + Uroporphyrinogen III => 4 CO2 + Coproporphyrinogen III in the cytosol. Uroporphyrinogen Decarboxylase (Uroporphyrinogen Iii) (EC 4.1.1.37), encoded by MQK_RS13990.
- Coproporphyrinogen III + 2 H+ + O2 => 2 CO2 + 2 H2O + Protoporphyrinogen IX in the cytosol. Coproporphyrinogen Oxidase (O2 Required) (EC 1.3.3.3), encoded by MQK_RS12755.
- 3 O2 + 2 Protoporphyrinogen IX => 6 H2O + 2 Protoporphyrin in the cytosol. protoporphyrin hydrolase (EC 1.3.3.4), encoded by MQK_RS13980.
- Fe2+ + Protoporphyrin => 2 H+ + Protoheme in the cytosol. Ferrochelatase, Cytosol, encoded by MQK_RS13985.
- Farnesyl diphosphate + H2O + Protoheme => Heme O + Diphosphate in the cytosol. Heme O synthase (EC 2.5.1.-), encoded by MQK_RS10260.
- UroporphyrinogenI + 4 H+ => 4 CO2 + Coproporphyrinogen I in the cytosol. uroporphyrinogen decarboxylase (uroporphyrinogen I) (EC 4.1.1.37), encoded by MQK_RS13990.